# Cardiolipin Biosynthesis CL(11:0/i-15:0/18:0/a-21:0) (SMP0187942)

Organism: Homo sapiens
Category: Metabolite Pathway / Metabolic

## Description
Cardiolipin (CL) is an important component of the inner mitochondrial membrane where it constitutes about 20% of the total lipid composition. It is essential for the optimal function of numerous enzymes that are involved in mitochondrial energy metabolism (Wikipedia). Cardiolipin biosynthesis occurs mainly in the mitochondria, but there also exists an alternative synthesis route for CDP-diacylglycerol that takes place in the endoplasmic reticulum. This second route may supplement this pathway. All membrane-localized enzymes are coloured dark green in the image. First, dihydroxyacetone phosphate (or glycerone phosphate) from glycolysis is used by the cytosolic enzyme glycerol-3-phosphate dehydrogenase [NAD(+)] to synthesize sn-glycerol 3-phosphate. Second, the mitochondrial outer membrane enzyme glycerol-3-phosphate acyltransferase esterifies an acyl-group to the sn-1 position of sn-glycerol 3-phosphate to form 1-acyl-sn-glycerol 3-phosphate (lysophosphatidic acid or LPA). Third, the enzyme 1-acyl-sn-glycerol-3-phosphate acyltransferase converts LPA into phosphatidic acid (PA or 1,2-diacyl-sn-glycerol 3-phosphate) by esterifying an acyl-group to the sn-2 position of the glycerol backbone. PA is then transferred to the inner mitochondrial membrane to continue cardiolipin synthesis. Fourth, magnesium-dependent phosphatidate cytidylyltransferase catalyzes the conversion of PA into CDP-diacylglycerol. Fifth, CDP-diacylglycerol--glycerol-3-phosphate 3-phosphatidyltransferase synthesizes phosphatidylglycerophosphate (PGP). Sixth, phosphatidylglycerophosphatase and protein-tyrosine phosphatase dephosphorylates PGP to form phosphatidylglycerol (PG). Last, cardiolipin synthase catalyzes the synthesis of cardiolipin by transferring a phosphatidyl group from a second CDP-diacylglycerol to PG. It requires a divalent metal cation cofactor.

## References
PMID 16678169, PMID 21173190, PMID 22409430, PMID 16460752, PMID 24549054, PMID 7772607, PMID 14702039, PMID 17974005